AGORA 1.03 Vibrio fluvialis I21563, a genome-scale metabolic model of Vibrio fluvialis I21563: subsystems with one or two reactions

Aminobenzoate degradation
- 4-hydroxybenzoate + H+ <=> CO2 + Phenol in the cytosol. 4 hydroxybenzoate carboxy lyase phenol forming, encoded by g.210315.CDS.3676.

Phosphonate and phosphinate metabolism
- (2-Aminoethyl)phosphonate + pyruvate => L-alanine + Phosphonoacetaldehyde in the cytosol. 2 aminoethylphosphonate pyruvate transaminase, encoded by g.210315.CDS.2683.

Methane metabolism
- hydroxymethylglutathione + NAD+ <=> S-formylglutathionate(1-) + H+ + NADH in the cytosol. formaldehyde dehydrogenase (EC 1.1.1, 1.1.1.284), encoded by g.210315.CDS.2003.
- S-(hydroxymethyl)glutathione(1-) + NADP+ <=> S-formylglutathionate(1-) + H+ + NADPH in the cytosol. S-(hydroxymethyl)glutathione:NADP+ oxidoreductase, encoded by g.210315.CDS.2003.

Nucleotide sugar metabolism
- dTTP + D-Glucose 1-phosphate + H+ => dTDP-glucose(2-) + Diphosphate in the cytosol. Glucose-1-Phosphate Thymidylyltransferase (EC 2.7.7.24), encoded by g.210315.CDS.1967.
- dTDP-glucose(2-) => dTDP-4-dehydro-6-deoxy-alpha-D-glucose(2-) + H2O in the cytosol. DTDPglucose 4, 6-Dehydratase (EC 4.2.1.46), encoded by g.210315.CDS.2062.

Ascorbate and aldarate metabolism
- D-Galactarate => 5-Dehydro-4-deoxy-D-glucarate + H2O in the cytosol. galactarate dehydratase (EC 4.2.1.42), encoded by g.210315.CDS.2062.

tRNA Charging
- L-Glutamyl-tRNA(Glu) + H+ + NADPH => L-Glutamate 1-semialdehyde + NADP+ + tRNA (Glu) in the cytosol. glutamyl-tRNA reductase (EC 1.2.1.70), encoded by g.210315.CDS.1726.
- ATP + L-glutamate(1-) + tRNA (Glu) => AMP + L-Glutamyl-tRNA(Glu) + Diphosphate in the cytosol. Glutamyl-tRNA synthetase (EC 6.1.1, 6.1.1.17, 6.1.1.24), encoded by g.210315.CDS.2283.

Biosynthesis of siderophore group nonribosomal peptides
- H2O + Isochorismate => 2,3-Dihydro-2,3-dihydroxybenzoate + pyruvate in the cytosol. isochorismatase (EC 3.3.2.1), encoded by g.210315.CDS.3116 or g.210315.CDS.3536 or g.210315.CDS.3155.

Taurine and hypotaurine metabolism
- L-cysteate(1-) + H+ => CO2 + Taurine in the cytosol. 3-Sulfoalanine Carboxy-Lyase (EC 4.1.1.15, 4.1.1.29), encoded by g.210315.CDS.3063.

O-Glycan degradation
- GT1b + H2O => N-acetylneuraminate + GD1b in the cytosol. Sialidase, Cytosol (Neu2), encoded by g.210315.CDS.2908.

Aminophosphonate metabolism
- H2O + Phosphonoacetaldehyde => acetaldehyde + phosphate in the cytosol. phosphonoacetaldehyde hydrolase, encoded by g.210315.CDS.2204.

CoA catabolism
- H2O + pantetheine => cysteaminium + (R)-Pantothenate in the cytosol. (R)-Pantetheine Amidohydrolase (EC 3.5.1.92), encoded by g.210315.CDS.3052 or g.210315.CDS.3183.

Others
- NADP+ + Protein dithiol <=> H+ + NADPH + Protein disulfide in the cytosol. NADPH protein-disulfide oxidoreductase, encoded by g.210315.CDS.128.
- H2O + Peptide-L-methionine + Oxidized thioredoxin <=> Peptide-L-methionine (R)-S-oxide + Reduced thioredoxin in the cytosol. Peptide-methionine thioredoxin-disulfide S-oxidoreductase, encoded by g.210315.CDS.2626 or g.210315.CDS.2251 or g.210315.CDS.2071.

Vitamin A metabolism
- NAD+ + All-trans-Retinol <=> H+ + NADH + All-trans-Retinal in the cytosol. Retinol Dehydrogenase (All-Trans) (EC 1.1.1.1, 1.1.1.105), encoded by g.210315.CDS.972 or g.210315.CDS.3316 or g.210315.CDS.2617 or g.210315.CDS.2446.

Bile acid synthesis
- choloyl-CoA(4-) + H2O => Cholate + CoA + H+ in the cytosol. Palmitoyl Coenzyme A Hydrolase, encoded by g.210315.CDS.2642.
- NAD+ + 5beta-cholestane-3alpha,7alpha,26-triol <=> H+ + NADH + 3alpha,7alpha-dihydroxy-5beta-cholestan-26-al in the cytosol. Alcohol Dehydrogenase Bile Acid Biosynthesis, encoded by g.210315.CDS.2446 or g.210315.CDS.2617 or g.210315.CDS.972 or g.210315.CDS.3316.

Lipoate metabolism
- ATP + Lipoate <=> lipoyl-AMP(1-) + Diphosphate in the cytosol. RE1944 (EC 2.7.7.63, 6.3.1.20), encoded by g.210315.CDS.3461 or g.210315.CDS.1143.

Carbon fixation in photosynthetic organisms
- H2O + Sedoheptulose 1,7-bisphosphate => phosphate + Sedoheptulose 7-phosphate in the cytosol. Sedoheptulose 1,7-bisphosphate 1-phosphohydrolase, encoded by g.210315.CDS.548.

Selenoamino acid metabolism
- H2O + Se-Adenosylselenohomocysteine => Adenosine + Selenohomocysteine in the cytosol. Se-Adenosylselenohomocysteine Hydrolase (EC 3.3.1.1), encoded by g.210315.CDS.3116 or g.210315.CDS.3536 or g.210315.CDS.3155.

Naphthalene degradation
- Naphthyl-2-methyl-succinic acid + Succinyl-CoA <=> Naphthyl-2-methyl-succinyl-CoA + Succinate in the cytosol. Acetyl-CoA:acetoacetyl-CoA transferase, alpha subunit (EC 2.8.3.8), encoded by g.210315.CDS.2431.